miBC2022_Adlercreutzia_aquisgranensis_DSM108611-draft (thh32/MiMiC2): TCA cycle VII (acetate-producers)
Organism: an organism or community that the file does not name
15 reactions and 3 genes.

1. acetyl-CoA:oxaloacetate C-acetyltransferase (thioester-hydrolysing) (rxn00256_c0), EC 2.3.3.16, 2.3.3.1, 4.1.3.7
   H2O + Oxaloacetate + Acetyl-CoA → H+ + CoA + Citrate  (cytosol)
   Genes: NODE_2_length_231501_cov_405.541759_113261_114823

2. citrate hydroxymutase (rxn00973_c0), EC 4.2.1.3, 4.2.1.4
   Citrate ⇌ Isocitrate  (cytosol)
   Genes: NODE_8_length_153514_cov_386.086205_152390_149760

3. Isocitrate:NADP+ oxidoreductase (decarboxylating) (rxn00198_c0), EC 1.1.1.42
   NADP + Isocitrate → CO2 + 2-Oxoglutarate + NADPH  (cytosol)
   Genes: NODE_4_length_210001_cov_364.168847_48768_49964

4. Isocitrate:NADP+ oxidoreductase (decarboxylating) (rxn01387_c0), EC 1.1.1.42
   NADP + Isocitrate ⇌ H+ + NADPH + Oxalosuccinate  (cytosol)
   Genes: NODE_4_length_210001_cov_364.168847_48768_49964

5. oxalosuccinate carboxy-lyase (2-oxoglutarate-forming) (rxn00199_c0), EC 1.1.1.42
   H+ + Oxalosuccinate → CO2 + 2-Oxoglutarate  (cytosol)
   Genes: NODE_4_length_210001_cov_364.168847_48768_49964

6. Isocitrate:NADP+ oxidoreductase (rxn15278_c0), EC 1.1.1.42
   NADP + D-threo-Isocitric acid ⇌ H+ + NADPH + Oxalosuccinate  (cytosol)
   Genes: NODE_4_length_210001_cov_364.168847_48768_49964

7. Isocitrate:NADP+ oxidoreductase (rxn15279_c0), EC 1.1.1.42
   NADP + D-erythro-Isocitric acid ⇌ H+ + NADPH + Oxalosuccinate  (cytosol)
   Genes: NODE_4_length_210001_cov_364.168847_48768_49964

8. isocitrate hydro-lyase (cis-aconitate-forming) (rxn01388_c0), EC 4.2.1.3, 4.2.1.4
   Isocitrate ⇌ H2O + cis-Aconitate  (cytosol)
   Genes: NODE_8_length_153514_cov_386.086205_152390_149760

9. citrate hydro-lyase (cis-aconitate-forming) (rxn00974_c0), EC 4.2.1.3, 4.2.1.4
   Citrate ⇌ H2O + cis-Aconitate  (cytosol)
   Genes: NODE_8_length_153514_cov_386.086205_152390_149760

10. isocitrate hydro-lyase (cis-aconitate-forming) (rxn15280_c0), EC 4.2.1.3, 4.2.1.4
   D-threo-Isocitric acid ⇌ H2O + cis-Aconitate  (cytosol)
   Genes: NODE_8_length_153514_cov_386.086205_152390_149760

11. isocitrate hydro-lyase (cis-aconitate-forming) (rxn15281_c0), EC 4.2.1.3, 4.2.1.4
   D-erythro-Isocitric acid ⇌ H2O + cis-Aconitate  (cytosol)
   Genes: NODE_8_length_153514_cov_386.086205_152390_149760

12. citrate hydroxymutase (rxn15171_c0), EC 4.2.1.3, 4.2.1.4
   Citrate ⇌ D-threo-Isocitric acid  (cytosol)
   Genes: NODE_8_length_153514_cov_386.086205_152390_149760

13. Isocitrate:NADP+ oxidoreductase (decarboxylating) (rxn15022_c0), EC 1.1.1.42
   NADP + D-threo-Isocitric acid → CO2 + 2-Oxoglutarate + NADPH  (cytosol)
   Genes: NODE_4_length_210001_cov_364.168847_48768_49964

14. citrate hydroxymutase (rxn15172_c0), EC 4.2.1.3, 4.2.1.4
   Citrate ⇌ D-erythro-Isocitric acid  (cytosol)
   Genes: NODE_8_length_153514_cov_386.086205_152390_149760

15. Isocitrate:NADP+ oxidoreductase (decarboxylating) (rxn15023_c0), EC 1.1.1.42
   NADP + D-erythro-Isocitric acid → CO2 + 2-Oxoglutarate + NADPH  (cytosol)
   Genes: NODE_4_length_210001_cov_364.168847_48768_49964

Genes: NODE_4_length_210001_cov_364.168847_48768_49964, NODE_2_length_231501_cov_405.541759_113261_114823, NODE_8_length_153514_cov_386.086205_152390_149760